# Metabolic pathways - Aristaeella hokkaidonensis (part 2 of 5)
KEGG pathway ahc01100
Organism: Aristaeella hokkaidonensis (Prokaryotes > Bacteria > Clostridia > Aristaeella)
Derived from the reference map by orthology, which does not show that the pathway is active here.
Only part of this genome's gene assignments is listed here.

Glycogen biosynthesis, glucose-1P => glycogen/starch (module M00854, complete in this genome):
(3) From the substrate of step 1: D-Glucose 1-phosphate <=> ADP-glucose. ATP + D-Glucose 1-phosphate <=> Diphosphate + ADP-glucose (R00948, EC 2.7.7.27). Catalysed by glucose-1-phosphate adenylyltransferase: JYE49_04545, glgD (JYE49_04550).
(4) ADP-glucose <=> Amylose. ADP-glucose + Amylose <=> ADP + Amylose (R02421, EC 2.4.1.21). Catalysed by starch synthase: JYE49_02515, glgA (JYE49_04555).
(5) Amylose <=> Starch (R02110, EC 2.4.1.18). Catalysed by 1,4-alpha-glucan branching enzyme: glgB (JYE49_01915), JYE49_03750.

Cysteine biosynthesis, serine => cysteine (module M00021, complete in this genome):
(1) L-Serine <=> O-Acetyl-L-serine. L-Serine + Acetyl-CoA <=> O-Acetyl-L-serine + CoA (R00586, EC 2.3.1.30). Catalysed by serine O-acetyltransferase: JYE49_05855, JYE49_10435.
(2) O-Acetyl-L-serine + Hydrogen sulfide <=> L-Cysteine. O-Acetyl-L-serine + Hydrogen sulfide <=> L-Cysteine + Acetate (R00897, EC 2.5.1.47). Catalysed by cysteine synthase: JYE49_00885, cysK (JYE49_00905), cysK (JYE49_01475), cysK (JYE49_14065).

Phosphate acetyltransferase-acetate kinase pathway, acetyl-CoA => acetate (module M00579, complete in this genome):
(1) Acetyl-CoA <=> Acetyl phosphate. Acetyl-CoA + Orthophosphate <=> CoA + Acetyl phosphate (R00230, EC 2.3.1.8). Catalysed by putative phosphotransacetylase: JYE49_13035.
(2) Acetyl phosphate <=> Acetate. ATP + Acetate <=> ADP + Acetyl phosphate (R00315, EC 2.7.2.1). Catalysed by acetate kinase: JYE49_03490.

Glycogen degradation, glycogen => glucose-6P (module M00855, complete in this genome):
(1) Starch <=> D-Glucose 1-phosphate. Starch + Orthophosphate <=> Amylose + D-Glucose 1-phosphate (R02111, EC 2.4.1.1). Catalysed by glycogen phosphorylase: JYE49_03535, JYE49_03805; 4-alpha-glucanotransferase: malQ (JYE49_03540); pullulanase: pulA (JYE49_11810).
(2) D-Glucose 1-phosphate <=> D-Glucose 6-phosphate (R08639, EC 5.4.2.2). Catalysed by phosphoglucomutase: JYE49_03405, JYE49_05010.

UDP-GlcA/GalA biosynthesis, UDP-Glc => UDP-GlcA => UDP-GalA (module M00999, complete in this genome):
(1) UDP-glucose <=> UDP-glucuronate. UDP-glucose + H2O + 2 NAD+ <=> UDP-glucuronate + 2 NADH + 2 H+ (R00286, EC 1.1.1.22). Catalysed by UDPglucose 6-dehydrogenase: JYE49_05620.
(2) UDP-glucuronate <=> UDP-D-galacturonate (R01385, EC 5.1.3.6). Catalysed by UDP-glucuronate 4-epimerase: JYE49_05780.

De novo purine biosynthesis, PRPP + glutamine => IMP (module M00048, partly present):
(1) 5-Phospho-alpha-D-ribose 1-diphosphate + L-Glutamine <=> 5-Phosphoribosylamine. 5-Phosphoribosylamine + Diphosphate + L-Glutamate <=> L-Glutamine + 5-Phospho-alpha-D-ribose 1-diphosphate + H2O (R01072, EC 2.4.2.14). Catalysed by amidophosphoribosyltransferase: JYE49_09475, JYE49_12160.
(2) 5-Phosphoribosylamine <=> 5'-Phosphoribosylglycinamide. ATP + 5-Phosphoribosylamine + Glycine <=> ADP + Orthophosphate + 5'-Phosphoribosylglycinamide (R04144, EC 6.3.4.13). Catalysed by phosphoribosylamine---glycine ligase: purD (JYE49_12135).
(3) 5'-Phosphoribosylglycinamide <=> 5'-Phosphoribosyl-N-formylglycinamide. 10-Formyltetrahydrofolate + 5'-Phosphoribosylglycinamide <=> Tetrahydrofolate + 5'-Phosphoribosyl-N-formylglycinamide (R04325, EC 2.1.2.2). Catalysed by phosphoribosylglycinamide formyltransferase 1: JYE49_12150.
(4) 5'-Phosphoribosyl-N-formylglycinamide <=> 2-(Formamido)-N1-(5'-phosphoribosyl)acetamidine. ATP + 5'-Phosphoribosyl-N-formylglycinamide + L-Glutamine + H2O <=> ADP + Orthophosphate + 2-(Formamido)-N1-(5'-phosphoribosyl)acetamidine + L-Glutamate (R04463, EC 6.3.5.3). Catalysed by phosphoribosylformylglycinamidine synthase: JYE49_12130.
(5) 2-(Formamido)-N1-(5'-phosphoribosyl)acetamidine <=> Aminoimidazole ribotide. ATP + 2-(Formamido)-N1-(5'-phosphoribosyl)acetamidine <=> ADP + Orthophosphate + Aminoimidazole ribotide (R04208, EC 6.3.3.1). Catalysed by phosphoribosylformylglycinamidine cyclo-ligase: JYE49_12155.
(6) Aminoimidazole ribotide <=> 5-Carboxyamino-1-(5-phospho-D-ribosyl)imidazole. Reaction R07404.
(7) 5-Carboxyamino-1-(5-phospho-D-ribosyl)imidazole <=> 1-(5-Phospho-D-ribosyl)-5-amino-4-imidazolecarboxylate (R07405, EC 5.4.99.18). Catalysed by 5-(carboxyamino)imidazole ribonucleotide mutase: purE (JYE49_12165).
(8) 1-(5-Phospho-D-ribosyl)-5-amino-4-imidazolecarboxylate <=> 1-(5'-Phosphoribosyl)-5-amino-4-(N-succinocarboxamide)-imidazole. ATP + 1-(5-Phospho-D-ribosyl)-5-amino-4-imidazolecarboxylate + L-Aspartate <=> ADP + Orthophosphate + 1-(5'-Phosphoribosyl)-5-amino-4-(N-succinocarboxamide)-imidazole (R04591, EC 6.3.2.6). Catalysed by phosphoribosylaminoimidazole-succinocarboxamide synthase: JYE49_00065, JYE49_06640.
(9) 1-(5'-Phosphoribosyl)-5-amino-4-(N-succinocarboxamide)-imidazole <=> 1-(5'-Phosphoribosyl)-5-amino-4-imidazolecarboxamide. 1-(5'-Phosphoribosyl)-5-amino-4-(N-succinocarboxamide)-imidazole <=> Fumarate + 1-(5'-Phosphoribosyl)-5-amino-4-imidazolecarboxamide (R04559, EC 4.3.2.2). Catalysed by adenylosuccinate lyase: JYE49_01495.
(10) 1-(5'-Phosphoribosyl)-5-amino-4-imidazolecarboxamide <=> 1-(5'-Phosphoribosyl)-5-formamido-4-imidazolecarboxamide. 10-Formyltetrahydrofolate + 1-(5'-Phosphoribosyl)-5-amino-4-imidazolecarboxamide <=> Tetrahydrofolate + 1-(5'-Phosphoribosyl)-5-formamido-4-imidazolecarboxamide (R04560, EC 2.1.2.3). Catalysed by phosphoribosylaminoimidazolecarboxamide formyltransferase / IMP cyclohydrolase: JYE49_12140.
(11) 1-(5'-Phosphoribosyl)-5-formamido-4-imidazolecarboxamide <=> IMP. IMP + H2O <=> 1-(5'-Phosphoribosyl)-5-formamido-4-imidazolecarboxamide (R01127, EC 3.5.4.10). Catalysed by phosphoribosylaminoimidazolecarboxamide formyltransferase / IMP cyclohydrolase: JYE49_12140.

Cobalamin biosynthesis, anaerobic, uroporphyrinogen III => sirohydrochlorin => cobyrinate a,c-diamide (module M00924, partly present):
(1) Uroporphyrinogen III <=> Precorrin 2. Reaction R03194.
(2) Precorrin 2 <=> Sirohydrochlorin. Reaction R03947.
(3) Sirohydrochlorin <=> Cobalt-sirohydrochlorin. Sirohydrochlorin + Cobalt ion <=> Cobalt-sirohydrochlorin + 2 H+ (R05807, EC 4.99.1.3). Catalysed by sirohydrochlorin cobaltochelatase: JYE49_14690.
(4) Cobalt-sirohydrochlorin <=> Cobalt-factor III. Reaction R05808.
(5) Cobalt-factor III <=> Cobalt-precorrin 4. S-Adenosyl-L-methionine + Cobalt-factor III + Reduced acceptor <=> S-Adenosyl-L-homocysteine + Cobalt-precorrin 4 + Acceptor (R11580, EC 2.1.1.272). Catalysed by precorrin-3B C17-methyltransferase / cobalt-factor III methyltransferase: cobJ (JYE49_14675).
(6) Cobalt-precorrin 4 <=> Cobalt-precorrin 5A. Cobalt-precorrin 4 + S-Adenosyl-L-methionine <=> Cobalt-precorrin 5A + S-Adenosyl-L-homocysteine (R05810, EC 2.1.1.271). Catalysed by precorrin-4/cobalt-precorrin-4 C11-methyltransferase: cobM (JYE49_14655).
(7) Cobalt-precorrin 5A <=> Cobalt-precorrin 5B. Cobalt-precorrin 5A + H2O <=> Cobalt-precorrin 5B + Acetaldehyde (R07772, EC 3.7.1.12). Catalysed by cobalt-precorrin 5A hydrolase: JYE49_14650.
(8) Cobalt-precorrin 5B <=> Cobalt-precorrin 6. Cobalt-precorrin 5B + S-Adenosyl-L-methionine <=> Cobalt-precorrin 6 + S-Adenosyl-L-homocysteine (R07773, EC 2.1.1.195). Catalysed by cobalt-precorrin-5B (C1)-methyltransferase: cbiD (JYE49_14645).
(9) Cobalt-precorrin 6 <=> Cobalt-dihydro-precorrin 6. Cobalt-precorrin 6 + NADH + H+ <=> Cobalt-dihydro-precorrin 6 + NAD+ (R05812, EC 1.3.1.106). Catalysed by precorrin-6A/cobalt-precorrin-6A reductase: cobK (JYE49_14630).
(10) Cobalt-dihydro-precorrin 6 <=> Cobalt-precorrin 7. Cobalt-dihydro-precorrin 6 + S-Adenosyl-L-methionine <=> Cobalt-precorrin 7 + S-Adenosyl-L-homocysteine + CO2 (R07774, EC 2.1.1.196). Catalysed by precorrin-6B C5,15-methyltransferase / cobalt-precorrin-6B C5,C15-methyltransferase: cbiE (JYE49_14660).
(11) Cobalt-precorrin 7 <=> Cobalt-precorrin 8. Cobalt-precorrin 7 + S-Adenosyl-L-methionine <=> Cobalt-precorrin 8 + S-Adenosyl-L-homocysteine (R07775, EC 2.1.1.289). Catalysed by precorrin-6B C5,15-methyltransferase / cobalt-precorrin-6B C5,C15-methyltransferase: cbiE.
(12) Cobalt-precorrin 8 <=> Cobyrinate (R05814, EC 5.4.99.60). Catalysed by precorrin-8X/cobalt-precorrin-8 methylmutase: JYE49_14640.
(13) Cobyrinate <=> Cob(II)yrinate a,c diamide. Cobyrinate + 2 L-Glutamine + 2 ATP + 2 H2O <=> Cob(II)yrinate a,c diamide + 2 L-Glutamate + 2 ADP + 2 Orthophosphate (R05815, EC 6.3.5.11). Catalysed by cobyrinic acid a,c-diamide synthase: JYE49_14635.

Citrate cycle (TCA cycle, Krebs cycle) (module M00009, partly present):
(1) Acetyl-CoA + Oxaloacetate <=> Citrate. Reaction R00351 (JYE49_10255), as in step 1 of module M00010.
(2) Citrate <=> Isocitrate. Reaction R01325 (JYE49_14120), as in step 2 of module M00010. Then: Reaction R01900 (JYE49_14120), as in step 2 of module M00010. Alternatively: Reaction R01324 (JYE49_14120), as in step 2 of module M00010.
(3) Isocitrate <=> 2-Oxoglutarate. Reaction R01899 (JYE49_03195), as in step 3 of module M00010. Then: Reaction R00268 (JYE49_03195), as in step 3 of module M00010. Alternatively: Reaction R00267 (JYE49_03195), as in step 3 of module M00010.
(4) 2-Oxoglutarate + Enzyme N6-(lipoyl)lysine => [Dihydrolipoyllysine-residue succinyltransferase] S-succinyldihydrolipoyllysine. Reaction R00621 then R03316 or R01700.
(5) [Dihydrolipoyllysine-residue succinyltransferase] S-succinyldihydrolipoyllysine => Succinyl-CoA + Enzyme N6-(dihydrolipoyl)lysine. Reaction R02570.
(6) Enzyme N6-(dihydrolipoyl)lysine <=> Enzyme N6-(lipoyl)lysine. Reaction R07618.
  Alternative to steps 4-5: 2-Oxoglutarate <=> Succinyl-CoA. 2 Reduced ferredoxin + Succinyl-CoA + CO2 + 2 H+ <=> 2 Oxidized ferredoxin + 2-Oxoglutarate + CoA (R01197, EC 1.2.7.11, 1.2.7.3). Catalysed by 2-oxoglutarate/2-oxoacid ferredoxin oxidoreductase subunit alpha: JYE49_01265; 2-oxoglutarate/2-oxoacid ferredoxin oxidoreductase subunit beta: JYE49_01270; 2-oxoglutarate ferredoxin oxidoreductase subunit delta: JYE49_01260; 2-oxoglutarate ferredoxin oxidoreductase subunit gamma: JYE49_01275.
(7) Succinyl-CoA <=> Succinate. Reaction R00405 or R00432 or R00727 or R10343.
(8) Succinate <=> Fumarate. Reaction R02164.
(9) Fumarate <=> (S)-Malate. (S)-Malate <=> Fumarate + H2O (R01082, EC 4.2.1.2). Catalysed by fumarate hydratase, class II: fumC (JYE49_02405).
(10) (S)-Malate <=> Oxaloacetate. Reaction R00342 or R00361.

Lysine biosynthesis, succinyl-DAP pathway, aspartate => lysine (module M00016, partly present):
(1) L-Aspartate <=> 4-Phospho-L-aspartate. Reaction R00480 (JYE49_12935), as in step 1 of module M00527.
(2) 4-Phospho-L-aspartate <=> L-Aspartate 4-semialdehyde. Reaction R02291 (asd), as in step 2 of module M00527.
(3) L-Aspartate 4-semialdehyde <=> (2S,4S)-4-Hydroxy-2,3,4,5-tetrahydrodipicolinate. Reaction R10147 (JYE49_13590), as in step 3 of module M00527.
(4) (2S,4S)-4-Hydroxy-2,3,4,5-tetrahydrodipicolinate <=> 2,3,4,5-Tetrahydrodipicolinate. Reaction R04198 (JYE49_13595), as in step 4 of module M00527. Alternatively: Reaction R04199 (JYE49_13595), as in step 4 of module M00527.
(5) 2,3,4,5-Tetrahydrodipicolinate <=> N-Succinyl-2-L-amino-6-oxoheptanedioate. Reaction R04365.
(6) N-Succinyl-2-L-amino-6-oxoheptanedioate <=> N-Succinyl-LL-2,6-diaminoheptanedioate. N-Succinyl-LL-2,6-diaminoheptanedioate + 2-Oxoglutarate <=> N-Succinyl-2-L-amino-6-oxoheptanedioate + L-Glutamate (R04475, EC 2.6.1.17). Catalysed by acetylornithine/N-succinyldiaminopimelate aminotransferase: JYE49_07045.
(7) N-Succinyl-LL-2,6-diaminoheptanedioate <=> LL-2,6-Diaminoheptanedioate. N-Succinyl-LL-2,6-diaminoheptanedioate + H2O <=> Succinate + LL-2,6-Diaminoheptanedioate (R02734, EC 3.5.1.18). Catalysed by succinyl-diaminopimelate desuccinylase: pepV (JYE49_08245).
(8) LL-2,6-Diaminoheptanedioate <=> meso-2,6-Diaminoheptanedioate. Reaction R02735 (JYE49_06040), as in step 6 of module M00527.
(9) meso-2,6-Diaminoheptanedioate <=> L-Lysine. Reaction R00451 (JYE49_11580), as in step 7 of module M00527.

Cobalamin biosynthesis, cobyrinate a,c-diamide => cobalamin (module M00122, partly present):
(1) Cob(II)yrinate a,c diamide <=> Adenosyl cobyrinate a,c diamide. Reaction R12184.
(2) Adenosyl cobyrinate a,c diamide <=> Adenosyl cobyrinate hexaamide. Adenosyl cobyrinate a,c diamide + 4 L-Glutamine + 4 ATP + 4 H2O <=> Adenosyl cobyrinate hexaamide + 4 L-Glutamate + 4 Orthophosphate + 4 ADP (R05225, EC 6.3.5.10). Catalysed by adenosylcobyric acid synthase: JYE49_00970.
(3) Adenosyl cobyrinate hexaamide <=> Adenosyl cobinamide. ATP + Adenosyl cobyrinate hexaamide + (R)-1-Aminopropan-2-ol <=> ADP + Orthophosphate + Adenosyl cobinamide (R07302, EC 6.3.1.10). Catalysed by adenosylcobinamide-phosphate synthase: cobD (JYE49_00975).
(4) Adenosyl cobinamide <=> Adenosyl cobinamide phosphate. Adenosyl cobinamide + ATP <=> Adenosyl cobinamide phosphate + ADP (R05221, EC 2.7.1.156). Catalysed by adenosylcobinamide kinase / adenosylcobinamide-phosphate guanylyltransferase: JYE49_00990. Alternatively: Adenosyl cobinamide + GTP <=> Adenosyl cobinamide phosphate + GDP (R06558, EC 2.7.1.156). Catalysed by adenosylcobinamide kinase / adenosylcobinamide-phosphate guanylyltransferase: JYE49_00990.
  Alternative to steps 3-4: Adenosyl cobyrinate hexaamide <=> Adenosyl cobinamide phosphate. Adenosyl cobyrinate hexaamide + D-1-Aminopropan-2-ol O-phosphate + ATP <=> Adenosyl cobinamide phosphate + ADP + Orthophosphate (R06529, EC 6.3.1.10). Catalysed by adenosylcobinamide-phosphate synthase: cobD.
(5) Adenosyl cobinamide phosphate <=> Adenosine-GDP-cobinamide. Adenosyl cobinamide phosphate + GTP <=> Adenosine-GDP-cobinamide + Diphosphate (R05222, EC 2.7.7.62). Catalysed by adenosylcobinamide kinase / adenosylcobinamide-phosphate guanylyltransferase: JYE49_00990.
(6) New starting compound: Dimethylbenzimidazole <=> N1-(5-Phospho-alpha-D-ribosyl)-5,6-dimethylbenzimidazole. Nicotinate D-ribonucleotide + Dimethylbenzimidazole <=> Nicotinate + N1-(5-Phospho-alpha-D-ribosyl)-5,6-dimethylbenzimidazole + H+ (R04148, EC 2.4.2.21). Catalysed by nicotinate-nucleotide--dimethylbenzimidazole phosphoribosyltransferase: cobT (JYE49_00985).
(7) N1-(5-Phospho-alpha-D-ribosyl)-5,6-dimethylbenzimidazole <=> alpha-Ribazole. N1-(5-Phospho-alpha-D-ribosyl)-5,6-dimethylbenzimidazole + H2O <=> alpha-Ribazole + Orthophosphate (R04594, EC 3.1.3.73). Catalysed by alpha-ribazole phosphatase: JYE49_01005.
(8) Adenosine-GDP-cobinamide + alpha-Ribazole <=> Cobamide coenzyme. Cobamide coenzyme + GMP <=> Adenosine-GDP-cobinamide + alpha-Ribazole (R05223, EC 2.7.8.26). Catalysed by adenosylcobinamide-GDP ribazoletransferase: JYE49_00995.

Reductive pentose phosphate cycle (Calvin cycle) (module M00165, partly present):
(1) CO2 + D-Ribulose 1,5-bisphosphate <=> 3-Phospho-D-glycerate. Reaction R00024.
(2) 3-Phospho-D-glycerate <=> 3-Phospho-D-glyceroyl phosphate. Reaction R01512 (JYE49_05930), as in step 7 of module M00001.
(3) 3-Phospho-D-glyceroyl phosphate <=> D-Glyceraldehyde 3-phosphate. Reaction R01061 (gap), as in step 6 of module M00001.
(4) D-Glyceraldehyde 3-phosphate <=> Glycerone phosphate. Reaction R01015 (JYE49_05925), as in step 5 of module M00001.
(5) D-Glyceraldehyde 3-phosphate + Glycerone phosphate <=> D-Fructose 1,6-bisphosphate. Reaction R01068 (JYE49_00740, fba), as in step 4 of module M00001.
(6) D-Fructose 1,6-bisphosphate <=> D-Fructose 6-phosphate. Reaction R00762.
(7) D-Fructose 6-phosphate + D-Glyceraldehyde 3-phosphate <=> D-Erythrose 4-phosphate + D-Xylulose 5-phosphate (R01067, EC 2.2.1.1). Catalysed by transketolase: JYE49_04255, JYE49_04260, JYE49_08415, JYE49_08420.
(8) D-Erythrose 4-phosphate + Glycerone phosphate <=> Sedoheptulose 1,7-bisphosphate. Sedoheptulose 1,7-bisphosphate <=> Glycerone phosphate + D-Erythrose 4-phosphate (R01829, EC 4.1.2.13). Catalysed by fructose-bisphosphate aldolase, class II: JYE49_00740, fba.
(9) From the product of step 7: D-Erythrose 4-phosphate + D-Fructose 6-phosphate <=> Sedoheptulose 7-phosphate + D-Glyceraldehyde 3-phosphate. Reaction R08575.
(10) From the product of step 8: Sedoheptulose 1,7-bisphosphate <=> Sedoheptulose 7-phosphate. Reaction R01845.
(11) Sedoheptulose 7-phosphate + D-Glyceraldehyde 3-phosphate <=> D-Ribose 5-phosphate + D-Xylulose 5-phosphate (R01641, EC 2.2.1.1). Catalysed by transketolase: JYE49_04255, JYE49_04260, JYE49_08415, JYE49_08420.
(12) D-Ribose 5-phosphate <=> D-Ribulose 5-phosphate (R01056, EC 5.3.1.6). Catalysed by ribose 5-phosphate isomerase B: rpiB (JYE49_08440), rpiB (JYE49_08485).
(13) From the product of step 11: D-Xylulose 5-phosphate <=> D-Ribulose 5-phosphate. D-Ribulose 5-phosphate <=> D-Xylulose 5-phosphate (R01529, EC 5.1.3.1). Catalysed by ribulose-phosphate 3-epimerase: rpe (JYE49_04110).
(14) D-Ribulose 5-phosphate <=> D-Ribulose 1,5-bisphosphate. Reaction R01523.

Methionine biosynthesis, aspartate => homoserine => methionine (module M00017, partly present):
(1) L-Aspartate <=> 4-Phospho-L-aspartate. Reaction R00480 (JYE49_12935), as in step 1 of module M00527.
(2) 4-Phospho-L-aspartate <=> L-Aspartate 4-semialdehyde. Reaction R02291 (asd), as in step 2 of module M00527.
(3) L-Aspartate 4-semialdehyde <=> L-Homoserine. Reaction R01773 (JYE49_11900), as in step 3 of module M00018. Alternatively: Reaction R01775 (JYE49_11900), as in step 3 of module M00018.
(4) L-Homoserine <=> O-Succinyl-L-homoserine. Succinyl-CoA + L-Homoserine <=> CoA + O-Succinyl-L-homoserine (R01777, EC 2.3.1.46). Catalysed by homoserine O-succinyltransferase/O-acetyltransferase: metA (JYE49_05510).
(5) O-Succinyl-L-homoserine <=> L-Cystathionine. Reaction R03260.
(6) From the product of step 3: L-Homoserine <=> O-Phospho-L-homoserine. Reaction R01771 (thrH), as in step 4 of module M00018.
(7) O-Phospho-L-homoserine <=> L-Cystathionine. Reaction R13363.
(8) L-Cystathionine <=> L-Homocysteine. L-Cystathionine + H2O <=> L-Homocysteine + Ammonia + Pyruvate (R01286, EC 4.4.1.13). Catalysed by cysteine-S-conjugate beta-lyase: JYE49_00890; cysteine-S-conjugate beta-lyase: JYE49_02625.
(9) L-Homocysteine <=> L-Methionine. 5-Methyltetrahydrofolate + L-Homocysteine <=> Tetrahydrofolate + L-Methionine (R00946, EC 2.1.1.13). Catalysed by 5-methyltetrahydrofolate--homocysteine methyltransferase: JYE49_14090.

Reductive citrate cycle (Arnon-Buchanan cycle) (module M00173, partly present):
(1) Acetyl-CoA <=> Pyruvate. 2 Reduced ferredoxin + Acetyl-CoA + CO2 + 2 H+ <=> 2 Oxidized ferredoxin + Pyruvate + CoA (R01196, EC 1.2.7.1, 1.2.7.11). Catalysed by pyruvate ferredoxin oxidoreductase alpha subunit: porA (JYE49_00840); pyruvate ferredoxin oxidoreductase beta subunit: JYE49_00835; pyruvate ferredoxin oxidoreductase delta subunit: JYE49_00845; pyruvate ferredoxin oxidoreductase gamma subunit: JYE49_00850; 2-oxoglutarate/2-oxoacid ferredoxin oxidoreductase subunit alpha: JYE49_01265; 2-oxoglutarate/2-oxoacid ferredoxin oxidoreductase subunit beta: JYE49_01270; pyruvate-ferredoxin/flavodoxin oxidoreductase: nifJ (JYE49_10405). Alternatively: Pyruvate + CoA + Oxidized flavodoxin <=> Acetyl-CoA + CO2 + Reduced flavodoxin (R10866, EC 1.2.8.1). Catalysed by pyruvate-ferredoxin/flavodoxin oxidoreductase: nifJ.
(2) Pyruvate <=> Phosphoenolpyruvate. ATP + Pyruvate + Orthophosphate <=> AMP + Phosphoenolpyruvate + Diphosphate (R00206, EC 2.7.9.1). Catalysed by pyruvate, orthophosphate dikinase: JYE49_04370.
(3) Phosphoenolpyruvate <=> Oxaloacetate. Reaction R00345.
(4) Oxaloacetate <=> (S)-Malate. Reaction R00342.
(5) (S)-Malate <=> Fumarate. Reaction R01082 (fumC), as in step 9 of module M00009.
(6) Fumarate <=> Succinate. Reaction R02164 or R00402.
(7) Succinate <=> Succinyl-CoA. Reaction R00405.
(8) Succinyl-CoA <=> 2-Oxoglutarate. Reaction R01197 (JYE49_01265, JYE49_01270, JYE49_01260, JYE49_01275), as in the alternative to steps 4-5 of module M00009.
(9) 2-Oxoglutarate <=> Isocitrate. Reaction R00267 (JYE49_03195), as in step 3 of module M00010.
(10) Isocitrate <=> cis-Aconitate. Reaction R01900 (JYE49_14120), as in step 2 of module M00010.
(11) cis-Aconitate <=> Citrate. Reaction R01325 (JYE49_14120), as in step 2 of module M00010.
(12) Citrate <=> (3S)-Citryl-CoA. Reaction R01322.
(13) (3S)-Citryl-CoA <=> Oxaloacetate + Acetyl-CoA. Reaction R00354.

C5 isoprenoid biosynthesis, non-mevalonate pathway (module M00096, partly present):
(1) D-Glyceraldehyde 3-phosphate + Pyruvate <=> 1-Deoxy-D-xylulose 5-phosphate. Pyruvate + D-Glyceraldehyde 3-phosphate <=> 1-Deoxy-D-xylulose 5-phosphate + CO2 (R05636, EC 2.2.1.7). Catalysed by 1-deoxy-D-xylulose-5-phosphate synthase: JYE49_04340.
(2) 1-Deoxy-D-xylulose 5-phosphate <=> 2-C-Methyl-D-erythritol 4-phosphate. 2-C-Methyl-D-erythritol 4-phosphate + NADP+ <=> 1-Deoxy-D-xylulose 5-phosphate + NADPH + H+ (R05688, EC 1.1.1.267). Catalysed by 1-deoxy-D-xylulose-5-phosphate reductoisomerase: JYE49_14340.
(3) 2-C-Methyl-D-erythritol 4-phosphate <=> 4-(Cytidine 5'-diphospho)-2-C-methyl-D-erythritol. 2-C-Methyl-D-erythritol 4-phosphate + CTP <=> 4-(Cytidine 5'-diphospho)-2-C-methyl-D-erythritol + Diphosphate (R05633, EC 2.7.7.60). Catalysed by 2-C-methyl-D-erythritol 4-phosphate cytidylyltransferase / 2-C-methyl-D-erythritol 2,4-cyclodiphosphate synthase: JYE49_04420.
(4) 4-(Cytidine 5'-diphospho)-2-C-methyl-D-erythritol <=> 2-Phospho-4-(cytidine 5'-diphospho)-2-C-methyl-D-erythritol. 4-(Cytidine 5'-diphospho)-2-C-methyl-D-erythritol + ATP <=> 2-Phospho-4-(cytidine 5'-diphospho)-2-C-methyl-D-erythritol + ADP (R05634, EC 2.7.1.148). Catalysed by 4-diphosphocytidyl-2-C-methyl-D-erythritol kinase: ispE (JYE49_05115).
(5) 2-Phospho-4-(cytidine 5'-diphospho)-2-C-methyl-D-erythritol <=> 2-C-Methyl-D-erythritol 2,4-cyclodiphosphate. 2-Phospho-4-(cytidine 5'-diphospho)-2-C-methyl-D-erythritol <=> 2-C-Methyl-D-erythritol 2,4-cyclodiphosphate + CMP (R05637, EC 4.6.1.12). Catalysed by 2-C-methyl-D-erythritol 4-phosphate cytidylyltransferase / 2-C-methyl-D-erythritol 2,4-cyclodiphosphate synthase: JYE49_04420.
(6) 2-C-Methyl-D-erythritol 2,4-cyclodiphosphate <=> 1-Hydroxy-2-methyl-2-butenyl 4-diphosphate. 2-C-Methyl-D-erythritol 2,4-cyclodiphosphate + 2 Reduced ferredoxin <=> 1-Hydroxy-2-methyl-2-butenyl 4-diphosphate + H2O + 2 Oxidized ferredoxin (R08689, EC 1.17.7.1). Catalysed by (E)-4-hydroxy-3-methylbut-2-enyl-diphosphate synthase: ispG (JYE49_14350). Alternatively: 1-Hydroxy-2-methyl-2-butenyl 4-diphosphate + H2O + Oxidized flavodoxin <=> 2-C-Methyl-D-erythritol 2,4-cyclodiphosphate + Reduced flavodoxin (R10859, EC 1.17.7.3). Catalysed by (E)-4-hydroxy-3-methylbut-2-enyl-diphosphate synthase: ispG.
(7) 1-Hydroxy-2-methyl-2-butenyl 4-diphosphate <=> Isopentenyl diphosphate. Reaction R05884.
(8) Isopentenyl diphosphate <=> Dimethylallyl diphosphate. Reaction R01123.

Shikimate pathway, phosphoenolpyruvate + erythrose-4P => chorismate (module M00022, partly present):
(1) Phosphoenolpyruvate + D-Erythrose 4-phosphate <=> 2-Dehydro-3-deoxy-D-arabino-heptonate 7-phosphate. Phosphoenolpyruvate + D-Erythrose 4-phosphate + H2O <=> 2-Dehydro-3-deoxy-D-arabino-heptonate 7-phosphate + Orthophosphate (R01826, EC 2.5.1.54). Catalysed by 3-deoxy-7-phosphoheptulonate synthase: JYE49_09505; 3-deoxy-7-phosphoheptulonate synthase: aroF (JYE49_14420).
(2) 2-Dehydro-3-deoxy-D-arabino-heptonate 7-phosphate <=> 3-Dehydroquinate. 2-Dehydro-3-deoxy-D-arabino-heptonate 7-phosphate <=> 3-Dehydroquinate + Orthophosphate (R03083, EC 4.2.3.4). Catalysed by 3-dehydroquinate synthase: aroB (JYE49_01065).
(3) 3-Dehydroquinate <=> 3-Dehydroshikimate. 3-Dehydroquinate <=> 3-Dehydroshikimate + H2O (R03084, EC 4.2.1.10). Catalysed by 3-dehydroquinate dehydratase II: aroQ (JYE49_01050).
(4) 3-Dehydroshikimate <=> Shikimate. Reaction R02413.
(5) Shikimate <=> Shikimate 3-phosphate. ATP + Shikimate <=> ADP + Shikimate 3-phosphate (R02412, EC 2.7.1.71). Catalysed by shikimate kinase: JYE49_13160.
(6) Shikimate 3-phosphate <=> 5-O-(1-Carboxyvinyl)-3-phosphoshikimate. Phosphoenolpyruvate + Shikimate 3-phosphate <=> Orthophosphate + 5-O-(1-Carboxyvinyl)-3-phosphoshikimate (R03460, EC 2.5.1.19). Catalysed by 3-phosphoshikimate 1-carboxyvinyltransferase: JYE49_01045.
(7) 5-O-(1-Carboxyvinyl)-3-phosphoshikimate <=> Chorismate. 5-O-(1-Carboxyvinyl)-3-phosphoshikimate <=> Chorismate + Orthophosphate (R01714, EC 4.2.3.5). Catalysed by chorismate synthase: aroC (JYE49_01060).

Pimeloyl-ACP biosynthesis, BioC-BioH pathway, malonyl-ACP => pimeloyl-ACP (module M00572, partly present):
(1) Malonyl-[acyl-carrier protein] <=> Malonyl-[acp] methyl ester. Reaction R09543.
(2) Malonyl-[acp] methyl ester <=> 3-Ketoglutaryl-[acp] methyl ester. Malonyl-[acp] methyl ester + Malonyl-[acyl-carrier protein] <=> 3-Ketoglutaryl-[acp] methyl ester + CO2 + Acyl-carrier protein (R10115, EC 2.3.1.179). Catalysed by 3-oxoacyl-[acyl-carrier-protein] synthase II: fabF.
(3) 3-Ketoglutaryl-[acp] methyl ester <=> 3-Hydroxyglutaryl-[acp] methyl ester. 3-Ketoglutaryl-[acp] methyl ester + NADPH + H+ <=> 3-Hydroxyglutaryl-[acp] methyl ester + NADP+ (R10116, EC 1.1.1.100). Catalysed by 3-oxoacyl-[acyl-carrier protein] reductase: JYE49_06165, JYE49_10420.
(4) 3-Hydroxyglutaryl-[acp] methyl ester <=> Enoylglutaryl-[acp] methyl ester. 3-Hydroxyglutaryl-[acp] methyl ester <=> Enoylglutaryl-[acp] methyl ester + H2O (R10117, EC 4.2.1.59). Catalysed by 3-hydroxyacyl-[acyl-carrier-protein] dehydratase: JYE49_06150.
(5) Enoylglutaryl-[acp] methyl ester <=> Glutaryl-[acp] methyl ester. Reaction R10118.
(6) Glutaryl-[acp] methyl ester <=> 3-Ketopimeloyl-[acp] methyl ester. Glutaryl-[acp] methyl ester + Malonyl-[acyl-carrier protein] <=> 3-Ketopimeloyl-[acp] methyl ester + CO2 + Acyl-carrier protein (R10119, EC 2.3.1.179). Catalysed by 3-oxoacyl-[acyl-carrier-protein] synthase II: fabF.
(7) 3-Ketopimeloyl-[acp] methyl ester <=> 3-Hydroxypimeloyl-[acp] methyl ester. 3-Ketopimeloyl-[acp] methyl ester + NADPH + H+ <=> 3-Hydroxypimeloyl-[acp] methyl ester + NADP+ (R10120, EC 1.1.1.100). Catalysed by 3-oxoacyl-[acyl-carrier protein] reductase: JYE49_06165, JYE49_10420.
(8) 3-Hydroxypimeloyl-[acp] methyl ester <=> Enoylpimeloyl-[acp] methyl ester. 3-Hydroxypimeloyl-[acp] methyl ester <=> Enoylpimeloyl-[acp] methyl ester + H2O (R10121, EC 4.2.1.59). Catalysed by 3-hydroxyacyl-[acyl-carrier-protein] dehydratase: JYE49_06150.
(9) Enoylpimeloyl-[acp] methyl ester <=> Pimeloyl-[acyl-carrier protein] methyl ester. Reaction R10122.
(10) Pimeloyl-[acyl-carrier protein] methyl ester <=> Pimeloyl-[acyl-carrier protein]. Reaction R09725.

Cobalamin biosynthesis, aerobic, uroporphyrinogen III => precorrin 2 => cobyrinate a,c-diamide (module M00925, partly present):
(1) Uroporphyrinogen III <=> Precorrin 2. Reaction R03194.
(2) Precorrin 2 <=> Precorrin 3A. Reaction R03948.
(3) Precorrin 3A <=> Precorrin 3B. Reaction R05217.
(4) Precorrin 3B <=> Precorrin 4. S-Adenosyl-L-methionine + Precorrin 3B <=> S-Adenosyl-L-homocysteine + Precorrin 4 (R05180, EC 2.1.1.131). Catalysed by precorrin-3B C17-methyltransferase / cobalt-factor III methyltransferase: cobJ.
(5) Precorrin 4 <=> Precorrin 5. S-Adenosyl-L-methionine + Precorrin 4 <=> S-Adenosyl-L-homocysteine + Precorrin 5 (R05181, EC 2.1.1.133). Catalysed by precorrin-4/cobalt-precorrin-4 C11-methyltransferase: cobM.
(6) Precorrin 5 <=> Precorrin 6X. Reaction R05219.
